lane122s000601_bin.6.o (franciscozorrilla/soil_auxo): Lipids
Organism: an organism or community that the file does not name
12 reactions and 10 genes.
The model file names no subsystems; reactions are grouped by the subsystem or pathway that their identifiers have in BiGG, VMH, KEGG or MetaCyc, so a group may be only a fragment of its pathway.

1. Acetyl CoA C acyltransferase  decanoyl CoA, EC 2.3.1.16
   Acetyl-CoA + Decanoyl CoA ⇌ 3-Oxododecanoyl-CoA + Coenzyme A  (cytosol)

2. Acetyl CoA C acyltransferase  dodecanoyl CoA
   Acetyl-CoA + Dodecanoyl CoA n C120CoA ⇌ 3-Oxotetradecanoyl-CoA + Coenzyme A  (cytosol)

3. Acyl CoA dehydrogenase  2 methylbutnoyl CoA, EC 1.3.99.2
   2 2-Methylbutanoyl-CoA + O2 → 2 Trans-2-Methylbut-2-enoyl-CoA + 2 H2O  (cytosol)
   Genes: k141_271288_flag_1_multi_2_0000_len_3534_4 or k141_503958_flag_1_multi_5_0000_len_3636_1

4. Acyl CoA dehydrogenase  decanoyl CoA, EC 1.3.99.3
   Decanoyl CoA + Nicotinamide adenine dinucleotide ⇌ Trans-Dec-2-enoyl-CoA + H+ + Nicotinamide adenine dinucleotide - reduced  (cytosol)
   Genes: k141_271288_flag_1_multi_2_0000_len_3534_4 or k141_671520_flag_1_multi_4_0000_len_3630_3

5. Acyl CoA dehydrogenase  dodecanoyl CoA
   Dodecanoyl CoA n C120CoA + Nicotinamide adenine dinucleotide ⇌ H+ + Nicotinamide adenine dinucleotide - reduced + Trans Dodec 2 enoyl CoA  (cytosol)
   Genes: k141_271288_flag_1_multi_2_0000_len_3534_4 or k141_671520_flag_1_multi_4_0000_len_3630_3

6. 3 hydroxyacyl CoA dehydratase  3 hydroxydodecanoyl CoA, EC 4.2.1.17, 4.2.1.74
   (S)-3-Hydroxydodecanoyl-CoA ⇌ H2O + Trans Dodec 2 enoyl CoA  (cytosol)
   Genes: k141_51617_flag_1_multi_3_0000_len_7175_2 or k141_86871_flag_1_multi_2_0000_len_2465_3

7. Acyl-CoA dehydrogenase (hexadecanoyl-CoA)
   Nicotinamide adenine dinucleotide + Palmitoyl-CoA (n-C16:0CoA) ⇌ H+ + Trans-Hexadec-2-enoyl-CoA + Nicotinamide adenine dinucleotide - reduced  (cytosol)
   Genes: k141_271288_flag_1_multi_2_0000_len_3534_4 or k141_671520_flag_1_multi_4_0000_len_3630_3

8. Enoyl CoA hydratase  bacterial, EC 4.2.1.17
   2-Methylprop-2-enoyl-CoA + H2O + H+ ⇌ S 3 Hydroxyisobutyryl CoA C25H38N7O18P3S  (cytosol)
   Genes: k141_51617_flag_1_multi_3_0000_len_7175_2 or k141_86871_flag_1_multi_2_0000_len_2465_3

9. 3 hydroxyacyl CoA dehydrogenase  acetoacetyl CoA, EC 1.1.1.35
   Acetoacetyl-CoA + H+ + Nicotinamide adenine dinucleotide - reduced ⇌ S 3 Hydroxybutyryl CoA + Nicotinamide adenine dinucleotide  (cytosol)
   Genes: k141_264960_flag_1_multi_3_0000_len_3331_5

10. 3 hydroxyacyl CoA dehydratase  3 hydroxybutanoyl CoA, EC 4.2.1.150, 4.2.1.17, 4.2.1.55
   S 3 Hydroxybutyryl CoA ⇌ Crotonoyl-CoA + H2O  (cytosol)
   Genes: k141_51617_flag_1_multi_3_0000_len_7175_2 or k141_86871_flag_1_multi_2_0000_len_2465_3

11. 3 hydroxyacyl CoA dehydrogenase
   3-Hydroxy-2-methylpropanoate + Nicotinamide adenine dinucleotide → H+ + S Methylmalonate semialdehyde + Nicotinamide adenine dinucleotide - reduced  (cytosol)

12. B-ketoacyl synthetase (n-C14:0), EC 2.3.1.41
   Acetyl-CoA + 17 H+ + 6 Malonyl CoA + 12 Nicotinamide adenine dinucleotide phosphate - reduced → 6 CO2 + 7 Coenzyme A + 5 H2O + 12 Nicotinamide adenine dinucleotide phosphate + Tetradecanoate (n-C14:0)  (cytosol)
   Genes: (k141_493049_flag_1_multi_3_0000_len_3682_2 and k141_493049_flag_1_multi_3_0000_len_3682_5 and k141_56918_flag_1_multi_3_0000_len_3033_4) or (k141_195249_flag_1_multi_2_0000_len_3224_2 and k141_493049_flag_1_multi_3_0000_len_3682_2 and k141_493049_flag_1_multi_3_0000_len_3682_5 and k141_56918_flag_1_multi_3_0000_len_3033_4)

Genes: k141_271288_flag_1_multi_2_0000_len_3534_4, k141_503958_flag_1_multi_5_0000_len_3636_1, k141_671520_flag_1_multi_4_0000_len_3630_3, k141_51617_flag_1_multi_3_0000_len_7175_2, k141_86871_flag_1_multi_2_0000_len_2465_3, k141_264960_flag_1_multi_3_0000_len_3331_5, k141_493049_flag_1_multi_3_0000_len_3682_2, k141_493049_flag_1_multi_3_0000_len_3682_5, k141_56918_flag_1_multi_3_0000_len_3033_4, k141_195249_flag_1_multi_2_0000_len_3224_2